# Glycerophospholipid metabolism - Pseudomonas putida F1
KEGG pathway ppf00564
Organism: Pseudomonas putida F1 (Prokaryotes > Bacteria > other Gammaproteobacteria > Pseudomonas)
Derived from the reference map by orthology, which does not show that the pathway is active here.
Class: Metabolism > Lipid metabolism

[Phosphatidylethanolamine (PE) biosynthesis, PA => PS => PE (module M00093, complete in this genome)]
1. Phosphatidate => CDP-diacylglycerol. CTP + Phosphatidate <=> Diphosphate + CDP-diacylglycerol (R01799, EC 2.7.7.41). Catalysed by phosphatidate cytidylyltransferase: Pput_4181.
2. CDP-diacylglycerol => Phosphatidylserine. CDP-diacylglycerol + L-Serine <=> CMP + Phosphatidylserine (R01800, EC 2.7.8.8). Catalysed by CDP-diacylglycerol---serine O-phosphatidyltransferase: Pput_2065; CDP-diacylglycerol---serine O-phosphatidyltransferase: Pput_4541.
3. Phosphatidylserine => Phosphatidylethanolamine. Phosphatidylserine <=> Phosphatidylethanolamine + CO2 (R02055, EC 4.1.1.65). Catalysed by phosphatidylserine decarboxylase: Pput_4784.

[Further reactions]
1,2-Diacyl-sn-glycerol => Phosphatidate. ATP + 1,2-Diacyl-sn-glycerol <=> ADP + Phosphatidate (R02240, EC 2.7.1.107). Catalysed by diacylglycerol kinase (ATP): Pput_4081.
sn-Glycero-3-phosphocholine => sn-Glycerol 3-phosphate + Choline. sn-Glycero-3-phosphocholine + H2O <=> Choline + sn-Glycerol 3-phosphate (R01030, EC 3.1.4.46). Catalysed by glycerophosphoryl diester phosphodiesterase: Pput_3590.
sn-Glycerol 3-phosphate <=> Glycerone phosphate. sn-Glycerol 3-phosphate + NAD+ <=> Glycerone phosphate + NADH + H+ (R00842, EC 1.1.1.94). Catalysed by glycerol-3-phosphate dehydrogenase (NAD(P)+): Pput_1698.
1-Acyl-sn-glycerol 3-phosphate => Phosphatidate. Phosphatidate + CoA <=> 1-Acyl-sn-glycerol 3-phosphate + Acyl-CoA (R02241, EC 2.3.1.51). Catalysed by 1-acyl-sn-glycerol-3-phosphate acyltransferase: Pput_0074, Pput_3866.
sn-Glycerol 3-phosphate <=> Glycerone phosphate. sn-Glycerol 3-phosphate + NADP+ <=> Glycerone phosphate + NADPH + H+ (R00844, EC 1.1.1.94). Catalysed by glycerol-3-phosphate dehydrogenase (NAD(P)+): Pput_1698.
sn-Glycerol 3-phosphate <=> Glycerone phosphate. sn-Glycerol 3-phosphate + FAD <=> Glycerone phosphate + FADH2 (R00848, EC 1.1.5.3). Catalysed by glycerol-3-phosphate dehydrogenase: Pput_1114.
sn-Glycerol 3-phosphate => 1-Acyl-sn-glycerol 3-phosphate. sn-Glycerol 3-phosphate + Acyl-CoA <=> 1-Acyl-sn-glycerol 3-phosphate + CoA (R00851, EC 2.3.1.15). Catalysed by glycerol-3-phosphate O-acyltransferase: Pput_4203.
sn-Glycerol 3-phosphate => 1-Acyl-sn-glycerol 3-phosphate. Acyl phosphate + sn-Glycerol 3-phosphate <=> 1-Acyl-sn-glycerol 3-phosphate + Orthophosphate (R12241, EC 2.3.1.275). Catalysed by acyl phosphate:glycerol-3-phosphate acyltransferase: Pput_0425.
Ethanolamine <=> Acetaldehyde. Ethanolamine <=> Acetaldehyde + Ammonia (R00749, EC 4.3.1.7). Catalysed by ethanolamine ammonia-lyase large subunit: Pput_0582; ethanolamine ammonia-lyase small subunit: Pput_0581.
sn-Glycero-3-phosphoethanolamine => Ethanolamine + sn-Glycerol 3-phosphate. sn-Glycero-3-phosphoethanolamine + H2O <=> Ethanolamine + sn-Glycerol 3-phosphate (R01470, EC 3.1.4.46). Catalysed by glycerophosphoryl diester phosphodiesterase: Pput_3590.
CDP-diacylglycerol => Phosphatidylglycerophosphate. CDP-diacylglycerol + sn-Glycerol 3-phosphate <=> CMP + Phosphatidylglycerophosphate (R01801, EC 2.7.8.5). Catalysed by CDP-diacylglycerol---glycerol-3-phosphate 3-phosphatidyltransferase: Pput_1767.
Phosphatidylglycerophosphate => Phosphatidylglycerol. Phosphatidylglycerophosphate + H2O <=> Phosphatidylglycerol + Orthophosphate (R02029, EC 3.1.3.27). Catalysed by phosphatidylglycerophosphatase A: Pput_0555.
Phosphatidylglycerol => Cardiolipin. 2 Phosphatidylglycerol <=> Cardiolipin + Glycerol (R07390, EC 2.7.8.-). Catalysed by cardiolipin synthase A/B: Pput_5272, Pput_2496.
Phosphatidylglycerol => Cardiolipin. Phosphatidylglycerol + Phosphatidylethanolamine <=> Cardiolipin + Ethanolamine (R11062, EC 2.7.8.-). Catalysed by cardiolipin synthase C: Pput_5186.

[Modules complete in this genome]
Phosphatidylethanolamine (PE) biosynthesis, PA => PS => PE (M00093)
